Peptidoglycan biosynthesis in Anaerobutyricum hallii (metagenomic species pangenome msp_0050)
Subsystem of Gut microbiome atlas model msp_0050, a genome-scale metabolic model of Anaerobutyricum hallii (metagenomic species pangenome msp_0050). It holds 8 reactions.
The model file names no subsystems; reactions are grouped by the subsystem or pathway that their identifiers have in BiGG, VMH, KEGG or MetaCyc, so a group may be only a fragment of its pathway.

1. UDP-N-acetylmuramoyl-L-alanyl-D-glutamyl-L-lysine:alanyl-D-alanine (rxn03140), EC 6.3.2.10
   ATP + Ala-Ala + UDP-N-acetylmuramoyl-L-alanyl-D-glutamyl-L-lysine → ADP + Phosphate + H+ + UDP-N-acetylmuramoyl-L-alanyl-D-glutamyl-L-lysyl-D-alanyl-D-alanine  (cytosol)

2. UDP-N-acetylmuramoyl-L-alanyl-D-glutamyl-L-lysine:alanyl-D-alanine (rxn03141), EC 6.3.2.10
   ATP + Ala-Ala + UDP-N-acetylmuramoyl-L-alanyl-gamma-D-glutamyl-L-lysine → ADP + Phosphate + H+ + UDPMurAc(oyl-L-Ala-D-gamma-Glu-L-Lys-D-Ala-D-Ala)  (cytosol)

3. UDPMurAc(oyl-L-Ala-D-gamma-Glu-L-Lys-D-Ala-D-Ala):undecaprenyl- (rxn03903), EC 2.7.8.13
   Undecaprenylphosphate + UDPMurAc(oyl-L-Ala-D-gamma-Glu-L-Lys-D-Ala-D-Ala) ⇌ UMP + MurAc(oyl-L-Ala-D-gamma-Glu-L-Lys-D-Ala-D-Ala)-diphospho- undecaprenol  (cytosol)

4. UDPMurAc(oyl-L-Ala-D-gamma-Glu-L-Lys-D-Ala-D-Ala):undecaprenyl- (rxn03904), EC 2.7.8.13
   Undecaprenylphosphate + UDP-N-acetylmuramoyl-L-alanyl-D-glutamyl-6-carboxy-L-lysyl-D-alanyl- D-alanine ⇌ UMP + Undecaprenyl-diphospho-N-acetylmuramoyl-L-alanyl-D-glutamyl-meso-2-6-diaminopimeloyl-D-alanyl-D-alanine  (cytosol)

5. UDP-N-acetylglucosamine-N-acetylmuramyl-(pentapeptide)pyrophosphoryl-undecaprenol N-acetylglucosamine transferase (rxn03408), EC 2.4.1.227
   UDP-N-acetylglucosamine + Undecaprenyl-diphospho-N-acetylmuramoyl-L-alanyl-D-glutamyl-meso-2-6-diaminopimeloyl-D-alanyl-D-alanine ⇌ UDP + Undecaprenyl-diphospho-N-acetylmuramoyl--N-acetylglucosamine-L-ala-D-glu-meso-2-6-diaminopimeloyl-D-ala-D-ala  (cytosol)

6. UDP-N-acetylglucosamine-N-acetylmuramyl-(pentapeptide)pyrophosphoryl-undecaprenol N-acetylglucosamine transferase (rxn03933), EC 2.4.1.227
   UDP-N-acetylglucosamine + MurAc(oyl-L-Ala-D-gamma-Glu-L-Lys-D-Ala-D-Ala)-diphospho- undecaprenol ⇌ UDP + Undecaprenyl-diphospho-N-acetylmuramoyl-(N-acetylglucosamine)-L-alanyl-gamma-D-glutamyl-L-lysyl-D-alanyl-D-alanine  (cytosol)

7. Undecaprenyl-diphospho-N-acetylmuramoyl-(N-acetylglucosamine)- (rxn03407), EC 6.3.1.2
   ATP + NH3 + Undecaprenyl-diphospho-N-acetylmuramoyl-(N-acetylglucosamine)-L-alanyl-gamma-D-glutamyl-L-lysyl-D-alanyl-D-alanine → ADP + Phosphate + H+ + Undecaprenyl-diphospho-N-acetylmuramoyl-(N-acetylglucosamine)-L-alanyl-D-isoglutaminyl-L-lysyl-D-alanyl-D-alanine  (cytosol)

8. Undecaprenyl-diphosphate phosphohydrolase (rxn03901), EC 3.6.1.27
   H2O + Bactoprenyl diphosphate → Phosphate + H+ + Undecaprenylphosphate  (cytosol)